AGORA2 Staphylococcus aureus D30: Vitamin B6 metabolism
Organism: Staphylococcus aureus D30
3 reactions and 4 genes.

- Water + O-Phospho-4-hydroxy-L-threonine → 4-Hydroxy-L-threonine + hydrogenphosphate in the cytosol. 4-Hydroxy-L-threonine synthase (EC 4.2.3.1), encoded by SAD30_RS05630. MetaNetX MNXR239.
- 4-Phospho-D-erythronate + Nicotinamide adenine dinucleotide ⇌ proton + Nicotinamide adenine dinucleotide - reduced + 2-Oxo-3-hydroxy-4-phosphobutanoate in the cytosol. Erythronate 4-phosphate (4per) dehydrogenase (EC 1.1.1.290), encoded by 455227.3.1050_4.peg. MetaNetX MNXR4160.
- Glyceraldehyde 3-phosphate + L-glutamine + D-ribulose 5-phosphate(2-) → L-glutamate + 3 Water + proton + hydrogenphosphate + Pyridoxal 5-phosphate in the cytosol. Pyridoxine biosynthesis glutamine amidotransferase (EC 2.4.2.-), encoded by SAD30_RS12465 or SAD30_RS12460. MetaNetX MNXR79873.

Genes: SAD30_RS05630, 455227.3.1050_4.peg, SAD30_RS12465, SAD30_RS12460